Metabolic pathways - Azotobacter vinelandii CA (part 9 of 9)
KEGG pathway avl01100
Organism: Azotobacter vinelandii CA (Prokaryotes > Bacteria > other Gammaproteobacteria > Azotobacter)
Genes are placed on KEGG's reference pathway by orthology. The organism may not use every step.

[Further reactions]
* 2-Keto-D-gluconic acid <=> D-Gluconic acid. D-Gluconic acid + NADP+ <=> 2-Keto-D-gluconic acid + NADPH + H+ (R01739, EC 1.1.1.215). Catalysed by glyoxylate/hydroxypyruvate/2-ketogluconate reductase: AvCA_30550.
* 2-Keto-D-gluconic acid <=> D-Gluconic acid. D-Gluconic acid + FAD <=> 2-Keto-D-gluconic acid + FADH2 (R01741, EC 1.1.99.3). Catalysed by gluconate 2-dehydrogenase alpha chain: gadh1 (AvCA_00900), AvCA_33650; gluconate 2-dehydrogenase gamma chain: gadh3 (AvCA_00890), AvCA_33660; gluconate 2-dehydrogenase (acceptor) , cytochrome c subunit: gadh2 (AvCA_00910).
* O-Acetyl-L-homoserine <=> L-Homoserine. Acetyl-CoA + L-Homoserine <=> CoA + O-Acetyl-L-homoserine (R01776, EC 2.3.1.31). Catalysed by homoserine O-acetyltransferase/O-succinyltransferase: metX.
* Quinate <=> 3-Dehydroquinate. Quinate + NAD+ <=> 3-Dehydroquinate + NADH + H+ (R01872, EC 1.1.1.24). Catalysed by quinate/shikimate dehydrogenase (NAD+): AvCA_38080.
* O-Acetyl-L-homoserine <=> L-Homocysteine. O-Acetyl-L-homoserine + Thiosulfate + Thioredoxin + H+ <=> L-Homocysteine + Sulfite + Thioredoxin disulfide + Acetate (R02026). Catalysed by cystathionine gamma-synthase: metB.
* Imidazole-4-acetaldehyde <=> Imidazole-4-acetate. Imidazole-4-acetaldehyde + NAD+ + H2O <=> Imidazole-4-acetate + NADH + H+ (R04065, EC 1.2.1.3). Catalysed by aldehyde dehydrogenase (NAD+): AvCA_18440.
* N-Methylhistamine <=> Methylimidazole acetaldehyde. N-Methylhistamine + H2O + Oxygen <=> Methylimidazole acetaldehyde + Ammonia + Hydrogen peroxide (R04674, EC 1.4.3.4). Catalysed by monoamine oxidase: AvCA_03220.
* (S)-Lactaldehyde <=> (S)-Lactate. (S)-Lactaldehyde + NAD+ + H2O <=> (S)-Lactate + NADH + H+ (R01446, EC 1.2.1.22). Catalysed by lactaldehyde dehydrogenase / glycolaldehyde dehydrogenase: aldB.
* (S)-Lactaldehyde <=> Methylglyoxal. (S)-Lactaldehyde + NAD+ <=> Methylglyoxal + NADH + H+ (R10715, EC 1.1.1.6). Catalysed by glycerol dehydrogenase: AvCA_39990.
* Nicotinamide-beta-riboside <=> Nicotinamide D-ribonucleotide. Nicotinamide D-ribonucleotide + H2O <=> Nicotinamide-beta-riboside + Orthophosphate (R02323, EC 3.1.3.5). Catalysed by 5'-nucleotidase: AvCA_00130; 5'/3'-nucleotidase: surE.
* Nicotinamide D-ribonucleotide <=> NAD+. NAD+ + H2O <=> AMP + Nicotinamide D-ribonucleotide (R00103, EC 3.6.1.22, 3.6.1.9). Catalysed by NAD+ diphosphatase: nudC; nucleoside triphosphate diphosphatase: mazG.
* Nicotinamide D-ribonucleotide <=> NAD+. ATP + Nicotinamide D-ribonucleotide <=> Diphosphate + NAD+ (R00137, EC 2.7.7.18). Catalysed by nicotinate-nucleotide adenylyltransferase: nadD.
* Nicotinamide D-ribonucleotide <=> Nicotinate D-ribonucleotide. Nicotinamide D-ribonucleotide + H2O <=> Nicotinate D-ribonucleotide + Ammonia (R02322, EC 3.5.1.42). Catalysed by nicotinamide-nucleotide amidase: AvCA_38570, AvCA_47070.
* L-Rhamnofuranose <=> L-Rhamnono-1,4-lactone. L-Rhamnofuranose + NAD+ <=> L-Rhamnono-1,4-lactone + NADH + H+ (R03942, EC 1.1.1.173). Catalysed by L-rhamnose 1-dehydrogenase: AvCA_09160.
* L-Rhamnonate <=> 2-Dehydro-3-deoxy-L-rhamnonate. L-Rhamnonate <=> 2-Dehydro-3-deoxy-L-rhamnonate + H2O (R03774, EC 4.2.1.90). Catalysed by L-rhamnonate dehydratase: AvCA_09220.
* Deoxyuridine <=> dUMP. dUMP + H2O <=> Deoxyuridine + Orthophosphate (R02102, EC 3.1.3.5). Catalysed by 5'-nucleotidase: AvCA_00130; 5'/3'-nucleotidase: surE.
* (R)-S-Lactoylglutathione <=> Methylglyoxal. (R)-S-Lactoylglutathione <=> Glutathione + Methylglyoxal (R02530, EC 4.4.1.5). Catalysed by lactoylglutathione lyase: glxI (AvCA_19190).
* 2-Keto-D-gluconic acid <=> 6-Phospho-2-dehydro-D-gluconate. ATP + 2-Keto-D-gluconic acid <=> ADP + 6-Phospho-2-dehydro-D-gluconate (R02658, EC 2.7.1.13). Catalysed by dehydrogluconokinase: kguK (AvCA_26890).
* 6-Phospho-2-dehydro-D-gluconate <=> 6-Phospho-D-gluconate. 6-Phospho-D-gluconate + NAD+ <=> 6-Phospho-2-dehydro-D-gluconate + NADH + H+ (R02032, EC 1.1.1.43). Catalysed by phosphogluconate 2-dehydrogenase: kguD (AvCA_26910).
* 6-Phospho-2-dehydro-D-gluconate <=> 6-Phospho-D-gluconate. 6-Phospho-D-gluconate + NADP+ <=> 6-Phospho-2-dehydro-D-gluconate + NADPH + H+ (R02034, EC 1.1.1.43). Catalysed by phosphogluconate 2-dehydrogenase: kguD.
* beta-D-Fructose 6-phosphate <=> alpha-D-Glucose 6-phosphate. alpha-D-Glucose 6-phosphate <=> beta-D-Fructose 6-phosphate (R02740, EC 5.3.1.9). Catalysed by glucose-6-phosphate isomerase: pgi, pgi2, pgi3.
* 3-Oxoacyl-[acyl-carrier protein] <=> (3R)-3-Hydroxyacyl-[acyl-carrier protein]. (3R)-3-Hydroxyacyl-[acyl-carrier protein] + NADP+ <=> 3-Oxoacyl-[acyl-carrier protein] + NADPH + H+ (R02767, EC 1.1.1.100). Catalysed by 3-oxoacyl-[acyl-carrier protein] reductase: AvCA_06560, fabG, fabG2, AvCA_16730, AvCA_31000.
* (3R)-3-Hydroxyacyl-[acyl-carrier protein] <=> trans-2,3-Dehydroacyl-[acyl-carrier protein]. (3R)-3-Hydroxyacyl-[acyl-carrier protein] <=> trans-2,3-Dehydroacyl-[acyl-carrier protein] + H2O (R10208, EC 4.2.1.59). Catalysed by 3-hydroxyacyl-[acyl-carrier protein] dehydratase / trans-2-decenoyl-[acyl-carrier protein] isomerase: fabA; 3-hydroxyacyl-[acyl-carrier-protein] dehydratase: fabZ.
* UDP-N-acetylmuramoyl-L-alanine <=> UDP-N-acetylmuramoyl-L-alanyl-D-glutamate. ATP + UDP-N-acetylmuramoyl-L-alanine + D-Glutamate <=> ADP + Orthophosphate + UDP-N-acetylmuramoyl-L-alanyl-D-glutamate (R02783, EC 6.3.2.9). Catalysed by UDP-N-acetylmuramoylalanine--D-glutamate ligase: murD (AvCA_13230).
* UDP-N-acetylmuramoyl-L-alanyl-gamma-D-glutamyl-L-lysine <=> UDPMurNAc(oyl-L-Ala-D-gamma-Glu-L-Lys-D-Ala-D-Ala). ATP + UDP-N-acetylmuramoyl-L-alanyl-gamma-D-glutamyl-L-lysine + D-Alanyl-D-alanine <=> ADP + Orthophosphate + UDPMurNAc(oyl-L-Ala-D-gamma-Glu-L-Lys-D-Ala-D-Ala) (R04573, EC 6.3.2.10). Catalysed by UDP-N-acetylmuramoyl-tripeptide--D-alanyl-D-alanine ligase: murF.
* UDPMurNAc(oyl-L-Ala-D-gamma-Glu-L-Lys-D-Ala-D-Ala) <=> MurAc(oyl-L-Ala-D-gamma-Glu-L-Lys-D-Ala-D-Ala)-diphospho-undecaprenol. UDPMurNAc(oyl-L-Ala-D-gamma-Glu-L-Lys-D-Ala-D-Ala) + di-trans,poly-cis-Undecaprenyl phosphate <=> UMP + MurAc(oyl-L-Ala-D-gamma-Glu-L-Lys-D-Ala-D-Ala)-diphospho-undecaprenol (R05629, EC 2.7.8.13). Catalysed by phospho-N-acetylmuramoyl-pentapeptide-transferase: mraY.
* MurAc(oyl-L-Ala-D-gamma-Glu-L-Lys-D-Ala-D-Ala)-diphospho-undecaprenol <=> Undecaprenyl-diphospho-N-acetylmuramoyl-(N-acetylglucosamine)-L-alanyl-gamma-D-glutamyl-L-lysyl-D-alanyl-D-alanine. MurAc(oyl-L-Ala-D-gamma-Glu-L-Lys-D-Ala-D-Ala)-diphospho-undecaprenol + UDP-N-acetyl-alpha-D-glucosamine <=> Undecaprenyl-diphospho-N-acetylmuramoyl-(N-acetylglucosamine)-L-alanyl-gamma-D-glutamyl-L-lysyl-D-alanyl-D-alanine + UDP (R05662, EC 2.4.1.227). Catalysed by UDP-N-acetylglucosamine--N-acetylmuramyl-(pentapeptide) pyrophosphoryl-undecaprenol N-acetylglucosamine transferase: murG.
* XTP <=> Xanthosine 5'-phosphate. XTP + H2O <=> Xanthosine 5'-phosphate + Diphosphate (R02720, EC 3.6.1.66). Catalysed by XTP/dITP diphosphohydrolase: rdgB.
* 5-Hydroxyindoleacetaldehyde <=> Serotonin. Serotonin + H2O + Oxygen <=> 5-Hydroxyindoleacetaldehyde + Ammonia + Hydrogen peroxide (R02908, EC 1.4.3.4). Catalysed by monoamine oxidase: AvCA_03220.
* Pantetheine <=> Pantetheine 4'-phosphate. ATP + Pantetheine <=> ADP + Pantetheine 4'-phosphate (R02971, EC 2.7.1.33). Catalysed by type III pantothenate kinase: coaX.
* UDP-N-acetylmuramoyl-L-alanine <=> UDP-N-acetylmuramate. ATP + UDP-N-acetylmuramate + L-Alanine <=> ADP + Orthophosphate + UDP-N-acetylmuramoyl-L-alanine (R03193, EC 6.3.2.8). Catalysed by UDP-N-acetylmuramate--alanine ligase: murC (AvCA_13260).
* O-Acetyl-L-homoserine <=> L-Cystathionine. O-Acetyl-L-homoserine + L-Cysteine <=> L-Cystathionine + Acetate (R03217, EC 2.5.1.48). Catalysed by cystathionine gamma-synthase: metB.
* 4-Trimethylammoniobutanal <=> 4-Trimethylammoniobutanoate. 4-Trimethylammoniobutanal + NAD+ + H2O <=> 4-Trimethylammoniobutanoate + NADH + H+ (R03283, EC 1.2.1.3). Catalysed by aldehyde dehydrogenase (NAD+): AvCA_18440.
* 2-Carboxy-2,5-dihydro-5-oxofuran-2-acetate <=> 3-Carboxy-cis,cis-muconate (R03307, EC 5.5.1.2). Catalysed by 3-carboxy-cis,cis-muconate cycloisomerase: AvCA_21250, pcaB (AvCA_38190).
* 3-Carboxy-cis,cis-muconate <=> 3,4-Dihydroxybenzoate. 3,4-Dihydroxybenzoate + Oxygen <=> 3-Carboxy-cis,cis-muconate (R01631, EC 1.13.11.3). Catalysed by protocatechuate 3,4-dioxygenase, alpha subunit: pcaG (AvCA_38250); protocatechuate 3,4-dioxygenase, beta subunit: pcaH (AvCA_38260).
* 3-(2,3-Dihydroxyphenyl)propanoate <=> 2-Hydroxy-6-oxonona-2,4-diene-1,9-dioate. 3-(2,3-Dihydroxyphenyl)propanoate + Oxygen <=> 2-Hydroxy-6-oxonona-2,4-diene-1,9-dioate (R04376, EC 1.13.11.16). Catalysed by 2,3-dihydroxyphenylpropionate 1,2-dioxygenase: mhpB.
* 2-Carboxy-2,5-dihydro-5-oxofuran-2-acetate <=> 2-Oxo-2,3-dihydrofuran-5-acetate. 2-Carboxy-2,5-dihydro-5-oxofuran-2-acetate <=> 2-Oxo-2,3-dihydrofuran-5-acetate + CO2 (R03470, EC 4.1.1.44). Catalysed by 4-carboxymuconolactone decarboxylase: AvCA_02340, AvCA_32360, pcaC (AvCA_38170), AvCA_41770.
* 3'-AMP <=> Adenosine. 3'-AMP + H2O <=> Adenosine + Orthophosphate (R01562, EC 3.1.3.6). Catalysed by 5'/3'-nucleotidase: surE.
* 3'-UMP <=> Uridine. 3'-UMP + H2O <=> Uridine + Orthophosphate (R01877, EC 3.1.3.6). Catalysed by 5'/3'-nucleotidase: surE.
* Carbamate <=> Carbamoyl phosphate. ATP + Carbamate <=> ADP + Carbamoyl phosphate (R01395, EC 6.3.5.5). Catalysed by carbamoyl-phosphate synthase large subunit: carB; carbamoyl-phosphate synthase small subunit: carA.
* D-Allose 6-phosphate <=> D-Allulose 6-phosphate (R09030, EC 5.3.1.6). Catalysed by ribose 5-phosphate isomerase B: rpiB.
* L-Selenocysteine <=> L-Alanine + Hydrogen selenide. L-Selenocysteine + Reduced acceptor <=> Hydrogen selenide + L-Alanine + Acceptor (R03599, EC 4.4.1.16). Catalysed by cysteine desulfurase / selenocysteine lyase: AvCA_16690, AvCA_21000.
* Hydrogen selenide <=> Selenophosphoric acid. ATP + Hydrogen selenide + H2O <=> AMP + Selenophosphoric acid + Orthophosphate (R03595, EC 2.7.9.3). Catalysed by selenide, water dikinase: selD (AvCA_10180).
* Glutaminyl-tRNA <=> L-Glutamine. ATP + L-Glutamine + tRNA(Gln) <=> AMP + Diphosphate + Glutaminyl-tRNA (R03652, EC 6.1.1.18). Catalysed by glutaminyl-tRNA synthetase: glnS (AvCA_23520).
* Aminoacetone <=> Methylglyoxal. Aminoacetone + H2O + Oxygen <=> Methylglyoxal + Ammonia + Hydrogen peroxide (R02529, EC 1.4.3.4). Catalysed by monoamine oxidase: AvCA_03220.
* Phylloquinone <=> Phylloquinol. Phylloquinone + NADH + H+ <=> Phylloquinol + NAD+ (R03816, EC 1.6.5.2). Catalysed by NAD(P)H dehydrogenase (quinone): AvCA_20800, AvCA_35820; NAD(P)H dehydrogenase (quinone): AvCA_00380, AvCA_36830.
* Glutaminyl-tRNA <=> L-Glutamyl-tRNA(Gln). Glutaminyl-tRNA + L-Glutamate + Orthophosphate + ADP <=> L-Glutamyl-tRNA(Gln) + L-Glutamine + ATP + H2O (R03905, EC 6.3.5.7). Catalysed by aspartyl-tRNA(Asn)/glutamyl-tRNA(Gln) amidotransferase subunit A: gatA (AvCA_12630); aspartyl-tRNA(Asn)/glutamyl-tRNA(Gln) amidotransferase subunit B: gatB (AvCA_12610); aspartyl-tRNA(Asn)/glutamyl-tRNA(Gln) amidotransferase subunit C: gatC (AvCA_12640).
* 3'-CMP <=> Cytidine. 3'-CMP + H2O <=> Cytidine + Orthophosphate (R02370, EC 3.1.3.6). Catalysed by 5'/3'-nucleotidase: surE.
* 2-Hydroxyglutarate <=> 2-Hydroxyglutaryl-CoA. Acetyl-CoA + 2-Hydroxyglutarate <=> Acetate + 2-Hydroxyglutaryl-CoA (R04000, EC 2.8.3.12). Catalysed by glutaconate CoA-transferase, subunit A: pcaI (AvCA_38220); glutaconate CoA-transferase, subunit B: pcaJ (AvCA_38210).
* 3-Hydroxyisovaleryl-CoA <=> 3-Methylcrotonyl-CoA. 3-Hydroxyisovaleryl-CoA <=> 3-Methylcrotonyl-CoA + H2O (R04137, EC 4.2.1.17). Catalysed by enoyl-CoA hydratase: AvCA_10710; 3-hydroxyacyl-CoA dehydrogenase / enoyl-CoA hydratase / 3-hydroxybutyryl-CoA epimerase / enoyl-CoA isomerase: fadB, fadB2.
* alpha-D-Galactosyl-(1->4)-beta-D-galactosyl-(1->4)-beta-D-glucosyl-(1<->1)-ceramide <=> Lactosylceramide. alpha-D-Galactosyl-(1->4)-beta-D-galactosyl-(1->4)-beta-D-glucosyl-(1<->1)-ceramide + H2O <=> D-Galactose + Lactosylceramide (R03618, EC 3.2.1.22). Catalysed by alpha-galactosidase: melA; alpha-galactosidase: AvCA_51410.
* (2S,3S)-3-Hydroxy-2-methylbutanoyl-CoA <=> 2-Methylacetoacetyl-CoA. (2S,3S)-3-Hydroxy-2-methylbutanoyl-CoA + NAD+ <=> 2-Methylacetoacetyl-CoA + NADH + H+ (R04203, EC 1.1.1.35). Catalysed by 3-hydroxyacyl-CoA dehydrogenase / enoyl-CoA hydratase / 3-hydroxybutyryl-CoA epimerase / enoyl-CoA isomerase: fadB, fadB2.
* (2S,3S)-3-Hydroxy-2-methylbutanoyl-CoA <=> 2-Methylbut-2-enoyl-CoA. (2S,3S)-3-Hydroxy-2-methylbutanoyl-CoA <=> 2-Methylbut-2-enoyl-CoA + H2O (R04204, EC 4.2.1.17). Catalysed by enoyl-CoA hydratase: AvCA_10710; 3-hydroxyacyl-CoA dehydrogenase / enoyl-CoA hydratase / 3-hydroxybutyryl-CoA epimerase / enoyl-CoA isomerase: fadB, fadB2.
* (1E)-4-Oxobut-1-ene-1,2,4-tricarboxylate <=> (1E,3E)-4-Hydroxybuta-1,3-diene-1,2,4-tricarboxylate (R07839, EC 5.3.2.8). Catalysed by 4-oxalomesaconate tautomerase: AvCA_31290.
* 4-Carboxy-4-hydroxy-2-oxoadipate <=> (1E)-4-Oxobut-1-ene-1,2,4-tricarboxylate. 4-Carboxy-4-hydroxy-2-oxoadipate <=> (1E)-4-Oxobut-1-ene-1,2,4-tricarboxylate + H2O (R04478, EC 4.2.1.83). Catalysed by 4-oxalomesaconate hydratase: AvCA_31270.
* 5-Hydroxyindoleacetaldehyde <=> 5-Hydroxyindoleacetate. 5-Hydroxyindoleacetaldehyde + NAD+ + H2O <=> 5-Hydroxyindoleacetate + H+ + NADH (R04903, EC 1.2.1.3). Catalysed by aldehyde dehydrogenase (NAD+): AvCA_18440.
* 5-Hydroxykynurenamine <=> 4,6-Dihydroxyquinoline. 5-Hydroxykynurenamine + H2O + Oxygen <=> 4,6-Dihydroxyquinoline + Ammonia + Hydrogen peroxide + H2O (R04908, EC 1.4.3.4). Catalysed by monoamine oxidase: AvCA_03220.
* L-Selenocysteine <=> L-Selenocystathionine. O-Phosphorylhomoserine + L-Selenocysteine <=> L-Selenocystathionine + Orthophosphate (R04944, EC 2.5.1.48). Catalysed by cystathionine gamma-synthase: metB.
* L-Selenocystathionine <=> Selenohomocysteine. L-Selenocystathionine + H2O <=> Selenohomocysteine + Ammonia + Pyruvate (R04941, EC 4.4.1.13). Catalysed by cysteine-S-conjugate beta-lyase: metC.
* Selenohomocysteine <=> L-Selenomethionine. Selenohomocysteine + 5-Methyltetrahydropteroyltri-L-glutamate <=> L-Selenomethionine + Tetrahydropteroyltri-L-glutamate (R09365, EC 2.1.1.13, 2.1.1.14). Catalysed by 5-methyltetrahydrofolate--homocysteine methyltransferase: metH; 5-methyltetrahydropteroyltriglutamate--homocysteine methyltransferase: metE.
* L-Selenomethionine <=> Selenomethionyl-tRNA(Met). ATP + L-Selenomethionine + tRNA(Met) <=> AMP + Diphosphate + Selenomethionyl-tRNA(Met) (R04773, EC 6.1.1.10). Catalysed by methionyl-tRNA synthetase: metG (AvCA_19280).
* L-Selenocysteine <=> L-Selenocystathionine. O-Succinyl-L-homoserine + L-Selenocysteine <=> L-Selenocystathionine + Succinate (R04946, EC 2.5.1.48). Catalysed by cystathionine gamma-synthase: metB.
* Guanosine 3'-phosphate <=> Guanosine. Guanosine 3'-phosphate + H2O <=> Guanosine + Orthophosphate (R02148, EC 3.1.3.6). Catalysed by 5'/3'-nucleotidase: surE.
* trans-3-Chloroacrylic acid <=> trans-3-Chloroallyl aldehyde. trans-3-Chloroallyl aldehyde + H2O <=> trans-3-Chloroacrylic acid + 2 H+ (R05237, EC 1.2.1.3). Catalysed by aldehyde dehydrogenase (NAD+): AvCA_18440.
* trans-3-Chloroallyl aldehyde <=> trans-3-Chloro-2-propene-1-ol. trans-3-Chloro-2-propene-1-ol + NAD+ <=> trans-3-Chloroallyl aldehyde + NADH + H+ (R05233, EC 1.1.1.1). Catalysed by S-(hydroxymethyl)glutathione dehydrogenase / alcohol dehydrogenase: AvCA_38750; alcohol dehydrogenase, propanol-preferring: AvCA_00880, AvCA_07960; alcohol dehydrogenase: AvCA_07980.
* cis-3-Chloroacrylic acid <=> cis-3-Chloroallyl aldehyde. cis-3-Chloroallyl aldehyde + H2O <=> cis-3-Chloroacrylic acid + 2 H+ (R05238, EC 1.2.1.3). Catalysed by aldehyde dehydrogenase (NAD+): AvCA_18440.
* cis-3-Chloroallyl aldehyde <=> cis-3-Chloro-2-propene-1-ol. cis-3-Chloro-2-propene-1-ol + NAD+ <=> cis-3-Chloroallyl aldehyde + NADH + H+ (R05234, EC 1.1.1.1). Catalysed by S-(hydroxymethyl)glutathione dehydrogenase / alcohol dehydrogenase: AvCA_38750; alcohol dehydrogenase, propanol-preferring: AvCA_00880, AvCA_07960; alcohol dehydrogenase: AvCA_07980.
* Chloroacetic acid <=> Chloroacetaldehyde. Chloroacetaldehyde + NAD+ + H2O <=> Chloroacetic acid + NADH + H+ (R05286, EC 1.2.1.3). Catalysed by aldehyde dehydrogenase (NAD+): AvCA_18440.
* Chloroacetic acid <=> Glycolate. Chloroacetic acid + H2O <=> Glycolate + Hydrochloric acid (R05287, EC 3.8.1.3). Catalysed by haloacetate dehalogenase: AvCA_09470.
* 4-Chlorocatechol <=> 5-Chloro-2-hydroxymuconic semialdehyde. 4-Chlorocatechol + Oxygen <=> 5-Chloro-2-hydroxymuconic semialdehyde (R05406, EC 1.13.11.2). Catalysed by catechol 2,3-dioxygenase: xylE, dmpB, lapB.
* D-Galactarate <=> 5-Dehydro-4-deoxy-D-glucarate. D-Galactarate <=> 5-Dehydro-4-deoxy-D-glucarate + H2O (R05608, EC 4.2.1.42). Catalysed by galactarate dehydratase: AvCA_05250.
* 2-Fluorobenzoate <=> 2-Fluorocyclohexadiene-cis,cis-1,2-diol-1-carboxylate. 2-Fluorobenzoate + NADH + H+ + Oxygen <=> 2-Fluorocyclohexadiene-cis,cis-1,2-diol-1-carboxylate + NAD+ (R08100, EC 1.14.12.10). Catalysed by benzoate/toluate 1,2-dioxygenase subunit alpha: benA; benzoate/toluate 1,2-dioxygenase subunit beta: benB; benzoate/toluate 1,2-dioxygenase reductase component: benC.
* 3-Fluorobenzoate <=> 5-Fluorocyclohexadiene-cis,cis-1,2-diol-1-carboxylate. 3-Fluorobenzoate + NADH + H+ + Oxygen <=> 5-Fluorocyclohexadiene-cis,cis-1,2-diol-1-carboxylate + NAD+ (R08109, EC 1.14.12.10). Catalysed by benzoate/toluate 1,2-dioxygenase subunit alpha: benA; benzoate/toluate 1,2-dioxygenase subunit beta: benB; benzoate/toluate 1,2-dioxygenase reductase component: benC.
* 5-Fluorocyclohexadiene-cis,cis-1,2-diol-1-carboxylate <=> 4-Fluorocatechol. 5-Fluorocyclohexadiene-cis,cis-1,2-diol-1-carboxylate + NAD+ <=> 4-Fluorocatechol + NADH + CO2 + H+ (R08112, EC 1.3.1.25). Catalysed by dihydroxycyclohexadiene carboxylate dehydrogenase: benD.
* 4-Fluorobenzoate <=> 4-Fluorocyclohexadiene-cis,cis-1,2-diol-1-carboxylate. 4-Fluorobenzoate + NADH + H+ + Oxygen <=> 4-Fluorocyclohexadiene-cis,cis-1,2-diol-1-carboxylate + NAD+ (R08110, EC 1.14.12.10). Catalysed by benzoate/toluate 1,2-dioxygenase subunit alpha: benA; benzoate/toluate 1,2-dioxygenase subunit beta: benB; benzoate/toluate 1,2-dioxygenase reductase component: benC.
* 4-Fluorocyclohexadiene-cis,cis-1,2-diol-1-carboxylate <=> 4-Fluorocatechol. 4-Fluorocyclohexadiene-cis,cis-1,2-diol-1-carboxylate + NAD+ <=> 4-Fluorocatechol + NADH + CO2 + H+ (R08113, EC 1.3.1.25). Catalysed by dihydroxycyclohexadiene carboxylate dehydrogenase: benD.
* Ethanol <=> Acetaldehyde. Ethanol + Ubiquinone <=> Acetaldehyde + Ubiquinol (R09479, EC 1.1.5.5). Catalysed by alcohol dehydrogenase (quinone), cytochrome c subunit: gadh2.
* FADH2 <=> FAD. FADH2 + NAD+ <=> FAD + NADH + H+ (R09748, EC 1.5.1.36). Catalysed by 4-hydroxyphenylacetate 3-hydroxylase, reductase component: AvCA_32170.
* Reduced riboflavin <=> Riboflavin. Reduced riboflavin + NAD+ <=> Riboflavin + NADH + H+ (R09750, EC 1.5.1.36). Catalysed by 4-hydroxyphenylacetate 3-hydroxylase, reductase component: AvCA_32170.
* 1D-chiro-Inositol <=> 1-Keto-D-chiro-inositol. 1D-chiro-Inositol + NAD+ <=> 1-Keto-D-chiro-inositol + NADH + H+ (R09951, EC 1.1.1.369). Catalysed by myo-inositol 2-dehydrogenase / D-chiro-inositol 1-dehydrogenase: AvCA_09420, AvCA_31420, idh.
* 1-Keto-D-chiro-inositol <=> 2,4,6/3,5-Pentahydroxycyclohexanone (R09952, EC 5.3.99.11). Catalysed by 2-keto-myo-inositol isomerase: AvCA_50090.
* Biotin sulfoxide <=> Biotin. Biotin sulfoxide + NADPH + H+ <=> Biotin + NADP+ + H2O (R10127, EC 1.-.-.-). Catalysed by biotin/methionine sulfoxide reductase: torG (AvCA_21940).
* Propane-1,2-diol <=> Hydroxyacetone. Propane-1,2-diol + NAD+ <=> Hydroxyacetone + NADH + H+ (R10717, EC 1.1.1.6). Catalysed by glycerol dehydrogenase: AvCA_39990.
* L-Rhamnose <=> L-Rhamnono-1,4-lactone. L-Rhamnose + NADP+ <=> L-Rhamnono-1,4-lactone + NADPH + H+ (R10788, EC 1.1.1.377, 1.1.1.378). Catalysed by L-rhamnose 1-dehydrogenase: AvCA_09160.
* (S)-2-Aminobutanoate <=> 2-Oxobutanoate. (S)-2-Aminobutanoate + 2-Oxoglutarate <=> 2-Oxobutanoate + L-Glutamate (R10991, EC 2.6.1.42). Catalysed by branched-chain amino acid aminotransferase: ilvE.
* (S)-2-Aminobutanoate <=> gamma-L-Glutamyl-L-2-aminobutyrate. ATP + L-Glutamate + (S)-2-Aminobutanoate <=> ADP + Orthophosphate + gamma-L-Glutamyl-L-2-aminobutyrate (R10993, EC 6.3.2.2). Catalysed by glutamate---cysteine ligase: gshA.
* gamma-L-Glutamyl-L-2-aminobutyrate <=> Ophthalmate. ATP + gamma-L-Glutamyl-L-2-aminobutyrate + Glycine <=> ADP + Orthophosphate + Ophthalmate (R10994, EC 6.3.2.3). Catalysed by glutathione synthase: gshB.
* L-Rhamnose <=> L-Rhamnono-1,4-lactone. L-Rhamnose + NAD+ <=> L-Rhamnono-1,4-lactone + NADH + H+ (R10995, EC 1.1.1.378). Catalysed by L-rhamnose 1-dehydrogenase: AvCA_09160.
* Isomaltose <=> D-Glucose. Isomaltose + H2O <=> alpha-D-Glucose + D-Glucose (R01718, EC 3.2.1.10). Catalysed by oligo-1,6-glucosidase: AvCA_08330.
* H. pylori KDO2-lipid IVA <=> Stearoyl-KDO2-lipid IVA. Octadecanoyl-[acyl-carrier protein] + H. pylori KDO2-lipid IVA <=> Stearoyl-KDO2-lipid IVA + Acyl-carrier protein (R12193, EC 2.3.1.-). Catalysed by Kdo2-lipid IVA lauroyltransferase/acyltransferase: htrB.
* Acyl-[acyl-carrier protein] <=> Acyl phosphate. Acyl-[acyl-carrier protein] + Orthophosphate <=> Acyl phosphate + Acyl-carrier protein (R12240, EC 2.3.1.274). Catalysed by phosphate acyltransferase: plsX (AvCA_14900).
* Acyl-[acyl-carrier protein] + Malonyl-[acyl-carrier protein] <=> 3-Oxoacyl-[acyl-carrier protein] + CO2 + Acyl-carrier protein (R02768, EC 2.3.1.179, 2.3.1.41). Catalysed by 3-oxoacyl-[acyl-carrier-protein] synthase I: fabB; 3-oxoacyl-[acyl-carrier-protein] synthase II: fabF.

[Other genes on the map]
* ccoN (AvCA_20010): cbb3-type cytochrome c oxidase subunit I [K00404; EC 7.1.1.9]
* ccoO (AvCA_20000): cytochrome c oxidase, cbb3-type, subunit II [K00405]
* ccoP (AvCA_19980): cytochrome c oxidase, cbb3-type, subunit III [K00406]
* ccoQ (AvCA_19990): cytochrome c oxidase, cbb3-type, subunit IV [K00407]
* petA (AvCA_13060): ubiquinol-cytochrome c reductase, iron-sulfur subunit [K00411; EC 7.1.1.8]
* petB (AvCA_13070): Cytochrome b/b6 [K00412]
* petC (AvCA_13080): ubiquinol--cytochrome c reductase, cytochrome c1 [K00413]
* AvCA_19870: hypothetical protein [K00424; EC 7.1.1.7]
* AvCA_48940: Fatty acid desaturase [K00507; EC 1.14.19.1]
* AvCA_19710: F0F1 ATP synthase subunit A [K02108]
* atpB (AvCA_52220): F0F1 ATP synthase subunit A [K02108]
* AvCA_19730: H+-transporting two-sector ATPase, B/B subunit [K02109]
* atpF (AvCA_52200): F0 sector of membrane-bound ATP synthase, subunit B [K02109]
* AvCA_19720: F0F1 ATP synthase subunit C [K02110]
* atpE (AvCA_52210): F0F1 ATP synthase subunit C [K02110]
* AvCA_19740: ATP synthase F1, alpha subunit [K02111; EC 7.1.2.2, 7.2.2.1]
* atpA (AvCA_52180): F0F1 ATP synthase subunit alpha [K02111; EC 7.1.2.2, 7.2.2.1]
* AvCA_19670: F0F1 ATP synthase subunit beta [K02112; EC 7.1.2.2, 7.2.2.1]
* atpD (AvCA_52160): F0F1 ATP synthase subunit beta [K02112; EC 7.1.2.2, 7.2.2.1]
* atpH (AvCA_52190): F1 sector of membrane-bound ATP synthase, delta subunit [K02113]
* AvCA_19680: F0F1 ATP synthase subunit epsilon [K02114]
* atpC (AvCA_52150): F0F1 ATP synthase subunit epsilon [K02114]
* AvCA_19750: H+-transporting two-sector ATPase, gamma subunit [K02115]
* atpG (AvCA_52170): F0F1 ATP synthase subunit gamma [K02115]
* AvCA_01000: cytochrome C oxidase assembly protein [K02258]
* ctaD (AvCA_01010): cytochrome c oxidase, subunit I [K02274; EC 7.1.1.9]
* AvCA_01020: cytochrome c oxidase, subunit II [K02275; EC 7.1.1.9]
* coxB (AvCA_11170): cytochrome o ubiquinol oxidase, subunit II [K02275; EC 7.1.1.9]
* AvCA_00990: Cytochrome C Oxidase, Subunit III [K02276; EC 7.1.1.9]
* xylT (AvCA_08710): ferredoxin, XylT [K02639]
* AvCA_44850: lipopolysaccharide heptosyltransferase I, waaC [K02841; EC 2.4.99.23]
* AvCA_44860: lipopolysaccharide heptosyltransferase II-LPS biosynthesis, waaF [K02843; EC 2.4.99.24]
* waaG (AvCA_44840): Lipopolysaccharide core biosynthesis protein [K02844; EC 2.4.1.-]
* waaP (AvCA_44830): Lipopolysaccharide kinase [K02848; EC 2.7.1.235]
* ftsI (AvCA_13190): Penicilin-binding Protein 3 [K03587; EC 3.4.16.4]
* mtgA (AvCA_02950): monofunctional biosynthetic peptidoglycan transglycosylase [K03814; EC 2.4.99.28]
* ndh (AvCA_12000): uncoupled NADH:quinone oxidoreductase [K03885; EC 1.6.5.9]
* mrcB (AvCA_42560): penicillin-binding protein 1B [K05365; EC 2.4.99.28, 3.4.16.4]
* ponA (AvCA_45310): Penicillin binding protein 1A [K05366; EC 2.4.99.28, 3.4.16.4]
* AvCA_08390: Peptidoglycan glycosyltransferase [K05515; EC 3.4.16.4]
* dacA (AvCA_08430): D-Alanyl-D-Alanine carboxypeptidase [K07258; EC 3.4.16.4]
* dacB (AvCA_18940): D-alanyl-D-alanine carboxypeptidase/D-alanyl-D-alanine-endopeptidase [K07259; EC 3.4.16.4, 3.4.21.-]
* AvCA_00360: Cytochrome c-551 [K08738]
* AvCA_25600: L-ornithine N5-oxygenase-PvdA-like protein [K10531; EC 1.14.13.195, 1.14.13.196]
* coxA (AvCA_11180): cytochrome o ubiquinol oxidase, subunit I [K15408; EC 7.1.1.9]
* AvCA_44260: NAD dependent epimerase/dehydratase [K28561; EC 1.-.-.-]
* AvCA_09310: siderophore biosynthesis protein, IucA/IucC family [K28704; EC 6.3.2.-]
* AvCA_09300: diaminopimelate decarboxylase [K28705; EC 4.1.1.-]
* AvCA_48300: Fumarylacetoacetate (FAA) hydrolase family protein [K29029; EC 5.3.2.2]

[Modules complete in this genome]
* Valine/isoleucine biosynthesis, pyruvate => valine / 2-oxobutanoate => isoleucine (M00019)
* Serine biosynthesis, glycerate-3P => serine (M00020)
* Cysteine biosynthesis, serine => cysteine (M00021)
* Tryptophan biosynthesis, chorismate => tryptophan (M00023)
* Phenylalanine biosynthesis, chorismate => phenylpyruvate => phenylalanine (M00024)
* Riboflavin biosynthesis, plants and bacteria, GTP => riboflavin/FMN/FAD (M00125)
* Tetrahydrofolate biosynthesis, GTP => THF (M00126)
* C10-C20 isoprenoid biosynthesis, bacteria (M00364)
* Histidine biosynthesis, PRPP => histidine (M00026)
* Ornithine biosynthesis, glutamate => ornithine (M00028)
* De novo purine biosynthesis, PRPP + glutamine => IMP (M00048)
* Adenine ribonucleotide biosynthesis, IMP => ADP,ATP (M00049)
* Guanine ribonucleotide biosynthesis, IMP => GDP,GTP (M00050)
* Pyrimidine ribonucleotide biosynthesis, UMP => UDP/UTP,CDP/CTP (M00052)
* Cytochrome c oxidase, cbb3-type (M00156)
* Deoxyribonucleotide biosynthesis, ADP/GDP/CDP/UDP => dATP/dGTP/dCTP/dUTP (M00053)
* Methionine salvage pathway (M00034)
* Leucine degradation, leucine => acetoacetate + acetyl-CoA (M00036)
* Tyrosine biosynthesis, chorismate => arogenate => tyrosine (M00040)
* beta-Oxidation, acyl-CoA synthesis (M00086)
* CMP-KDO biosynthesis, ribulose-5P => CMP-KDO (M00063)
* Cytochrome bd ubiquinol oxidase (M00153)
* Tyrosine degradation, tyrosine => homogentisate (M00044)
* Histidine degradation, histidine => N-formiminoglutamate => glutamate (M00045)
* NADH:quinone oxidoreductase, prokaryotes (M00144)
* Succinate dehydrogenase, prokaryotes (M00149)
* Citrate cycle, first carbon oxidation, oxaloacetate => 2-oxoglutarate (M00010)
* Citrate cycle, second carbon oxidation, 2-oxoglutarate => oxaloacetate (M00011)
* Glycolysis, core module involving three-carbon compounds (M00002)
* Gluconeogenesis, oxaloacetate => fructose-6P (M00003)
* PRPP biosynthesis, ribose-5P => PRPP (M00005)
* Glycolysis (Embden-Meyerhof pathway), glucose => pyruvate (M00001)
* NAD biosynthesis, aspartate => quinolinate => NAD (M00115)
* Ubiquinone biosynthesis, prokaryotes, chorismate (+ polyprenyl-PP) => ubiquinol (M00117)
* Glutathione biosynthesis, glutamate => glutathione (M00118)
* Pantothenate biosynthesis, valine/L-aspartate => pantothenate (M00119)
* Pentose phosphate pathway, non-oxidative phase, fructose-6P => ribose-5P (M00007)
* Entner-Doudoroff pathway, glucose-6P => glyceraldehyde-3P + pyruvate (M00008)
* Citrate cycle (TCA cycle, Krebs cycle) (M00009)
* Proline biosynthesis, glutamate => proline (M00015)
* Lysine biosynthesis, succinyl-DAP pathway, aspartate => lysine (M00016)
* Methionine biosynthesis, aspartate => homoserine => methionine (M00017)
* Threonine biosynthesis, aspartate => homoserine => threonine (M00018)
* Coenzyme A biosynthesis, pantothenate => CoA (M00120)
* Heme biosynthesis, plants and bacteria, glutamate => heme (M00121)
* Cobalamin biosynthesis, cobyrinate a,c-diamide => cobalamin (M00122)
* Biotin biosynthesis, pimeloyl-ACP/CoA => biotin (M00123)
* Pyridoxal phosphate biosynthesis, erythrose-4P => pyridoxal-P (M00124)
* C5 isoprenoid biosynthesis, non-mevalonate pathway (M00096)
* Assimilatory sulfate reduction, sulfate => H2S (M00176)
* Cytochrome bc1 complex respiratory unit (M00151)
* Cytochrome c oxidase, prokaryotes (M00155)
* Benzene degradation, benzene => catechol (M00548)
* UDP-Glc biosynthesis, Glc => UDP-Glc (M00549)
* Galactonate degradation, De Ley-Doudoroff pathway, galactonate => glycerate-3P (M00552)
* Glycine cleavage system (M00621)
* Assimilatory nitrate reduction, nitrate => ammonia (M00531)
* Benzoate degradation, benzoate => catechol / methylbenzoate => methylcatechol (M00551)
* Isoleucine biosynthesis, threonine => 2-oxobutanoate => isoleucine (M00570)
* Pimeloyl-ACP biosynthesis, BioC-BioH pathway, malonyl-ACP => pimeloyl-ACP (M00572)
* Catechol meta-cleavage, catechol => acetyl-CoA / 4-methylcatechol => propanoyl-CoA (M00569)
* F-type ATPase, prokaryotes and chloroplasts (M00157)
* Phosphate acetyltransferase-acetate kinase pathway, acetyl-CoA => acetate (M00579)
* Leucine biosynthesis, 2-oxoisovalerate => 2-oxoisocaproate (M00432)
* Fatty acid biosynthesis, initiation (M00082)
* Fatty acid biosynthesis, elongation (M00083)
* Pyruvate oxidation, pyruvate => acetyl-CoA (M00307)
* beta-Oxidation (M00087)
* Phosphatidylethanolamine (PE) biosynthesis, PA => PS => PE (M00093)
* CAM (Crassulacean acid metabolism), light (M00169)
* Nitrogen fixation, nitrogen => ammonia (M00175)
* Arginine biosynthesis, ornithine => arginine (M00844)
* Siroheme biosynthesis, glutamyl-tRNA => siroheme (M00846)
* dTDP-L-Rha biosynthesis, Glc-1P => dTDP-L-Rha (M00793)
* Lipoic acid biosynthesis, plants and bacteria, octanoyl-ACP => dihydrolipoyl-E2/H (M00881)
* Molybdenum cofactor biosynthesis, GTP => molybdenum cofactor (M00880)
* Pyrimidine deoxyribonucleotide biosynthesis, UDP => dTTP (M00938)
* Proline degradation, proline => glutamate (M00970)
* Guanine ribonucleotide degradation, GMP => Urate (M00959)
* UDP-GlcNAc biosynthesis, prokaryotes, Fru-6P => UDP-GlcNAc (M00909)
* Adenine ribonucleotide degradation, AMP => Urate (M00958)
* UDP-MurNAc biosynthesis, Fru-6P => UDP-MurNAc (M00995)
* UDP-GalNAcA biosynthesis, UDP-GlcNAc => UDP-GalNAcA (M01036)
* PreQ1 biosynthesis, GTP => 7-Aminomethyl-7-deazaguanine (M00988)
* UDP-GlcA/GalA biosynthesis, UDP-Glc => UDP-GlcA => UDP-GalA (M00999)
* UDP-MurNAc biosynthesis, anhMurNAc => UDP-MurNAc (M00996)
* Methylcitrate cycle (M00982)
* GDP-Man biosynthesis, Fru-6P => GDP-Man (M01000)
